A KEGG organism pathway
Organism: Salmonella enterica subsp. enterica serovar Typhimurium U288 (Prokaryotes > Bacteria > Enterobacteria > Salmonella)
The steps and any description are KEGG's general ones. This genome's genes are matched to them by orthology.
Only part of this genome's gene assignments is listed here.

Genes
STU288_17275: DNA-directed RNA polymerase subunit alpha [K03040; EC 2.7.7.6]
rpoB (STU288_20860): DNA-directed RNA polymerase subunit beta [K03043; EC 2.7.7.6]
STU288_20865: DNA-directed RNA polymerase subunit beta' [K03046; EC 2.7.7.6]
STU288_18905: DNA-directed RNA polymerase subunit omega [K03060; EC 2.7.7.6]

Name of this pathway: RNA polymerase - Salmonella enterica subsp. enterica serovar Typhimurium U288
KEGG pathway setu03020
Class: Genetic Information Processing > Transcription
